1382920.3 (emmamglass/PATHGENN): Selenocompound metabolism
Organism: Helicobacter pylori oki102
6 reactions and 13 genes.
The model file names no subsystems; reactions are grouped by the subsystem or pathway that their identifiers have in BiGG, VMH, KEGG or MetaCyc, so a group may be only a fragment of its pathway.
Gene identifiers with a prefix, such as brk:CWS35_01960, appear to be sequence matches in KEGG and can belong to other species.

1. ATP:selenate adenylyltransferase (rxn23129_c), EC 2.7.7.4
   Selenate + ATP ⇌ PPi + Adenylylselenate  (cytosol)
   Genes: brk:CWS35_01960 or bra:BRADO1063 or ccoi:YSU_00810 or ahu:A6A40_03165 or ckl:CKL_1795 or fla:SY85_11130

2. Selenocystathionine L-homocysteine-lyase (deaminating) (rxn03379_c), EC 4.4.1.8
   Selenocystathionine + H2O ⇌ Selenohomocysteine + NH3 + Pyruvate  (cytosol)
   Genes: hpyb:HPOKI102_00830

3. 5-methyltetrahydropteroyltri-L-glutamate:L-selenohomocysteine Se-methyltransferase (rxn16206_c), EC 2.1.1.13, 2.1.1.14
   5-Methyltetrahydropteroyltri-L-glutamate + Selenohomocysteine ⇌ Tetrahydropteroyltri-L-glutamate + Selenomethionine  (cytosol)
   Genes: daa:AKL17_2636

4. Hydrogen selenide:NADP+ oxidoreductase (rxn32752_c), EC 1.8.1.-, 1.8.1.9
   Selenite + 3 NADPH + 4 H+ ⇌ 3 H2O + 3 NADP + Selenide  (cytosol)
   Genes: hpyb:HPOKI102_02915 or tsh:Tsac_0928 or hpyb:HPOKI102_06145 or mhad:B586_16720

5. methaneselenol:NADP+ oxidoreductase (rxn16213_c), EC 1.8.1.9
   Methylselenic acid + 2 NADPH + 3 H+ ⇌ Methaneselenol + 2 H2O + 2 NADP  (cytosol)
   Genes: hpyb:HPOKI102_02915 or tsh:Tsac_0928 or hpyb:HPOKI102_06145 or mhad:B586_16720

6. Selenocysteine synthase (rxn35492_c), EC 2.9.1.1
   Selenophosphate + L-Seryl-tRNA(Sec) ⇌ L-Selenocysteinyl-tRNA(Sec) + Phosphate + 2 H+  (cytosol)
   Genes: hpyb:HPOKI102_07650